Cardiolipin synthase (gene CRLS1, UniProt Q9UJA2, HMDBP03379, locus 20p13-p12.3); also called CLS, Protein GCD10 homolog (part 46 of 79)

Organism: Homo sapiens

Pathways:
Cardiolipin Biosynthesis CL(i-12:0/i-17:0/a-25:0/18:2(9Z,11Z)) (SMP52768); Cardiolipin Biosynthesis CL(i-12:0/i-17:0/a-25:0/a-13:0) (SMP52769); Cardiolipin Biosynthesis CL(i-12:0/i-17:0/a-25:0/a-15:0) (SMP52770); Cardiolipin Biosynthesis CL(i-12:0/i-17:0/a-25:0/a-17:0) (SMP52771); Cardiolipin Biosynthesis CL(i-12:0/i-17:0/a-25:0/a-21:0) (SMP52772); Cardiolipin Biosynthesis CL(i-12:0/i-17:0/a-25:0/a-25:0) (SMP52773); Cardiolipin Biosynthesis CL(i-12:0/i-17:0/a-25:0/i-12:0) (SMP52774); Cardiolipin Biosynthesis CL(i-12:0/i-17:0/a-25:0/i-13:0) (SMP52775); Cardiolipin Biosynthesis CL(i-12:0/i-17:0/a-25:0/i-14:0) (SMP52776); Cardiolipin Biosynthesis CL(i-12:0/i-17:0/a-25:0/i-15:0) (SMP52777); Cardiolipin Biosynthesis CL(i-12:0/i-17:0/a-25:0/i-16:0) (SMP52778); Cardiolipin Biosynthesis CL(i-12:0/i-17:0/a-25:0/i-17:0) (SMP52779); Cardiolipin Biosynthesis CL(i-12:0/i-17:0/a-25:0/i-18:0) (SMP52780); Cardiolipin Biosynthesis CL(i-12:0/i-17:0/a-25:0/i-19:0) (SMP52781); Cardiolipin Biosynthesis CL(i-12:0/i-17:0/a-25:0/i-20:0) (SMP52782); Cardiolipin Biosynthesis CL(i-12:0/i-17:0/a-25:0/i-21:0) (SMP52783); Cardiolipin Biosynthesis CL(i-12:0/i-17:0/a-25:0/i-22:0) (SMP52784); Cardiolipin Biosynthesis CL(i-12:0/i-17:0/a-25:0/i-24:0) (SMP52785); Cardiolipin Biosynthesis CL(i-12:0/i-17:0/i-12:0/18:2(9Z,11Z)) (SMP52786); Cardiolipin Biosynthesis CL(i-12:0/i-17:0/i-12:0/a-13:0) (SMP52787); Cardiolipin Biosynthesis CL(i-12:0/i-17:0/i-12:0/a-15:0) (SMP52788); Cardiolipin Biosynthesis CL(i-12:0/i-17:0/i-12:0/a-17:0) (SMP52789); Cardiolipin Biosynthesis CL(i-12:0/i-17:0/i-12:0/a-21:0) (SMP52790); Cardiolipin Biosynthesis CL(i-12:0/i-17:0/i-12:0/a-25:0) (SMP52791); Cardiolipin Biosynthesis CL(i-12:0/i-17:0/i-12:0/i-12:0) (SMP52792); Cardiolipin Biosynthesis CL(i-12:0/i-17:0/i-12:0/i-13:0) (SMP52793); Cardiolipin Biosynthesis CL(i-12:0/i-17:0/i-12:0/i-14:0) (SMP52794); Cardiolipin Biosynthesis CL(i-12:0/i-17:0/i-12:0/i-15:0) (SMP52795); Cardiolipin Biosynthesis CL(i-12:0/i-17:0/i-12:0/i-16:0) (SMP52796); Cardiolipin Biosynthesis CL(i-12:0/i-17:0/i-12:0/i-17:0) (SMP52797); Cardiolipin Biosynthesis CL(i-12:0/i-17:0/i-12:0/i-18:0) (SMP52798); Cardiolipin Biosynthesis CL(i-12:0/i-17:0/i-12:0/i-19:0) (SMP52799); Cardiolipin Biosynthesis CL(i-12:0/i-17:0/i-12:0/i-20:0) (SMP52800); Cardiolipin Biosynthesis CL(i-12:0/i-17:0/i-12:0/i-21:0) (SMP52801); Cardiolipin Biosynthesis CL(i-12:0/i-17:0/i-12:0/i-22:0) (SMP52802); Cardiolipin Biosynthesis CL(i-12:0/i-17:0/i-12:0/i-24:0) (SMP52803); Cardiolipin Biosynthesis CL(i-12:0/i-17:0/i-13:0/18:2(9Z,11Z)) (SMP52804); Cardiolipin Biosynthesis CL(i-12:0/i-17:0/i-13:0/a-13:0) (SMP52805); Cardiolipin Biosynthesis CL(i-12:0/i-17:0/i-13:0/a-15:0) (SMP52806); Cardiolipin Biosynthesis CL(i-12:0/i-17:0/i-13:0/a-17:0) (SMP52807); Cardiolipin Biosynthesis CL(i-12:0/i-17:0/i-13:0/a-21:0) (SMP52808); Cardiolipin Biosynthesis CL(i-12:0/i-17:0/i-13:0/a-25:0) (SMP52809); Cardiolipin Biosynthesis CL(i-12:0/i-17:0/i-13:0/i-12:0) (SMP52810); Cardiolipin Biosynthesis CL(i-12:0/i-17:0/i-13:0/i-13:0) (SMP52811); Cardiolipin Biosynthesis CL(i-12:0/i-17:0/i-13:0/i-14:0) (SMP52812); Cardiolipin Biosynthesis CL(i-12:0/i-17:0/i-13:0/i-15:0) (SMP52813); Cardiolipin Biosynthesis CL(i-12:0/i-17:0/i-13:0/i-16:0) (SMP52814); Cardiolipin Biosynthesis CL(i-12:0/i-17:0/i-13:0/i-17:0) (SMP52815); Cardiolipin Biosynthesis CL(i-12:0/i-17:0/i-13:0/i-18:0) (SMP52816); Cardiolipin Biosynthesis CL(i-12:0/i-17:0/i-13:0/i-19:0) (SMP52817); Cardiolipin Biosynthesis CL(i-12:0/i-17:0/i-13:0/i-20:0) (SMP52818); Cardiolipin Biosynthesis CL(i-12:0/i-17:0/i-13:0/i-21:0) (SMP52819); Cardiolipin Biosynthesis CL(i-12:0/i-17:0/i-13:0/i-22:0) (SMP52820); Cardiolipin Biosynthesis CL(i-12:0/i-17:0/i-13:0/i-24:0) (SMP52821); Cardiolipin Biosynthesis CL(i-12:0/i-17:0/i-14:0/18:2(9Z,11Z)) (SMP52822); Cardiolipin Biosynthesis CL(i-12:0/i-17:0/i-14:0/a-13:0) (SMP52823); Cardiolipin Biosynthesis CL(i-12:0/i-17:0/i-14:0/a-15:0) (SMP52824); Cardiolipin Biosynthesis CL(i-12:0/i-17:0/i-14:0/a-17:0) (SMP52825); Cardiolipin Biosynthesis CL(i-12:0/i-17:0/i-14:0/a-21:0) (SMP52826); Cardiolipin Biosynthesis CL(i-12:0/i-17:0/i-14:0/a-25:0) (SMP52827); Cardiolipin Biosynthesis CL(i-12:0/i-17:0/i-14:0/i-12:0) (SMP52828); Cardiolipin Biosynthesis CL(i-12:0/i-17:0/i-14:0/i-13:0) (SMP52829); Cardiolipin Biosynthesis CL(i-12:0/i-17:0/i-14:0/i-14:0) (SMP52830); Cardiolipin Biosynthesis CL(i-12:0/i-17:0/i-14:0/i-15:0) (SMP52831); Cardiolipin Biosynthesis CL(i-12:0/i-17:0/i-14:0/i-16:0) (SMP52832); Cardiolipin Biosynthesis CL(i-12:0/i-17:0/i-14:0/i-17:0) (SMP52833); Cardiolipin Biosynthesis CL(i-12:0/i-17:0/i-14:0/i-18:0) (SMP52834); Cardiolipin Biosynthesis CL(i-12:0/i-17:0/i-14:0/i-19:0) (SMP52835); Cardiolipin Biosynthesis CL(i-12:0/i-17:0/i-14:0/i-20:0) (SMP52836); Cardiolipin Biosynthesis CL(i-12:0/i-17:0/i-14:0/i-21:0) (SMP52837); Cardiolipin Biosynthesis CL(i-12:0/i-17:0/i-14:0/i-22:0) (SMP52838); Cardiolipin Biosynthesis CL(i-12:0/i-17:0/i-14:0/i-24:0) (SMP52839); Cardiolipin Biosynthesis CL(i-12:0/i-17:0/i-15:0/18:2(9Z,11Z)) (SMP52840); Cardiolipin Biosynthesis CL(i-12:0/i-17:0/i-15:0/a-13:0) (SMP52841); Cardiolipin Biosynthesis CL(i-12:0/i-17:0/i-15:0/a-15:0) (SMP52842); Cardiolipin Biosynthesis CL(i-12:0/i-17:0/i-15:0/a-17:0) (SMP52843); Cardiolipin Biosynthesis CL(i-12:0/i-17:0/i-15:0/a-21:0) (SMP52844); Cardiolipin Biosynthesis CL(i-12:0/i-17:0/i-15:0/a-25:0) (SMP52845); Cardiolipin Biosynthesis CL(i-12:0/i-17:0/i-15:0/i-12:0) (SMP52846); Cardiolipin Biosynthesis CL(i-12:0/i-17:0/i-15:0/i-13:0) (SMP52847); Cardiolipin Biosynthesis CL(i-12:0/i-17:0/i-15:0/i-14:0) (SMP52848); Cardiolipin Biosynthesis CL(i-12:0/i-17:0/i-15:0/i-15:0) (SMP52849); Cardiolipin Biosynthesis CL(i-12:0/i-17:0/i-15:0/i-16:0) (SMP52850); Cardiolipin Biosynthesis CL(i-12:0/i-17:0/i-15:0/i-17:0) (SMP52851); Cardiolipin Biosynthesis CL(i-12:0/i-17:0/i-15:0/i-18:0) (SMP52852); Cardiolipin Biosynthesis CL(i-12:0/i-17:0/i-15:0/i-19:0) (SMP52853); Cardiolipin Biosynthesis CL(i-12:0/i-17:0/i-15:0/i-20:0) (SMP52854); Cardiolipin Biosynthesis CL(i-12:0/i-17:0/i-15:0/i-21:0) (SMP52855); Cardiolipin Biosynthesis CL(i-12:0/i-17:0/i-15:0/i-22:0) (SMP52856); Cardiolipin Biosynthesis CL(i-12:0/i-17:0/i-15:0/i-24:0) (SMP52857); Cardiolipin Biosynthesis CL(i-12:0/i-17:0/i-16:0/18:2(9Z,11Z)) (SMP52858); Cardiolipin Biosynthesis CL(i-12:0/i-17:0/i-16:0/a-13:0) (SMP52859); Cardiolipin Biosynthesis CL(i-12:0/i-17:0/i-16:0/a-15:0) (SMP52860); Cardiolipin Biosynthesis CL(i-12:0/i-17:0/i-16:0/a-17:0) (SMP52861); Cardiolipin Biosynthesis CL(i-12:0/i-17:0/i-16:0/a-21:0) (SMP52862); Cardiolipin Biosynthesis CL(i-12:0/i-17:0/i-16:0/a-25:0) (SMP52863); Cardiolipin Biosynthesis CL(i-12:0/i-17:0/i-16:0/i-12:0) (SMP52864); Cardiolipin Biosynthesis CL(i-12:0/i-17:0/i-16:0/i-13:0) (SMP52865); Cardiolipin Biosynthesis CL(i-12:0/i-17:0/i-16:0/i-14:0) (SMP52866); Cardiolipin Biosynthesis CL(i-12:0/i-17:0/i-16:0/i-15:0) (SMP52867); Cardiolipin Biosynthesis CL(i-12:0/i-17:0/i-16:0/i-16:0) (SMP52868); Cardiolipin Biosynthesis CL(i-12:0/i-17:0/i-16:0/i-18:0) (SMP52869); Cardiolipin Biosynthesis CL(i-12:0/i-17:0/i-16:0/i-19:0) (SMP52870); Cardiolipin Biosynthesis CL(i-12:0/i-17:0/i-16:0/i-20:0) (SMP52871); Cardiolipin Biosynthesis CL(i-12:0/i-17:0/i-16:0/i-21:0) (SMP52872); Cardiolipin Biosynthesis CL(i-12:0/i-17:0/i-16:0/i-22:0) (SMP52873); Cardiolipin Biosynthesis CL(i-12:0/i-17:0/i-16:0/i-24:0) (SMP52874); Cardiolipin Biosynthesis CL(i-12:0/i-17:0/i-17:0/18:2(9Z,11Z)) (SMP52875); Cardiolipin Biosynthesis CL(i-12:0/i-17:0/i-17:0/a-13:0) (SMP52876); Cardiolipin Biosynthesis CL(i-12:0/i-17:0/i-17:0/a-15:0) (SMP52877); Cardiolipin Biosynthesis CL(i-12:0/i-17:0/i-17:0/a-17:0) (SMP52878); Cardiolipin Biosynthesis CL(i-12:0/i-17:0/i-17:0/a-21:0) (SMP52879); Cardiolipin Biosynthesis CL(i-12:0/i-17:0/i-17:0/a-25:0) (SMP52880); Cardiolipin Biosynthesis CL(i-12:0/i-17:0/i-17:0/i-12:0) (SMP52881); Cardiolipin Biosynthesis CL(i-12:0/i-17:0/i-17:0/i-13:0) (SMP52882); Cardiolipin Biosynthesis CL(i-12:0/i-17:0/i-17:0/i-14:0) (SMP52883); Cardiolipin Biosynthesis CL(i-12:0/i-17:0/i-17:0/i-15:0) (SMP52884); Cardiolipin Biosynthesis CL(i-12:0/i-17:0/i-17:0/i-16:0) (SMP52885); Cardiolipin Biosynthesis CL(i-12:0/i-17:0/i-17:0/i-17:0) (SMP52886); Cardiolipin Biosynthesis CL(i-12:0/i-17:0/i-17:0/i-18:0) (SMP52887); Cardiolipin Biosynthesis CL(i-12:0/i-17:0/i-17:0/i-19:0) (SMP52888); Cardiolipin Biosynthesis CL(i-12:0/i-17:0/i-17:0/i-20:0) (SMP52889); Cardiolipin Biosynthesis CL(i-12:0/i-17:0/i-17:0/i-21:0) (SMP52890); Cardiolipin Biosynthesis CL(i-12:0/i-17:0/i-17:0/i-22:0) (SMP52891); Cardiolipin Biosynthesis CL(i-12:0/i-17:0/i-17:0/i-24:0) (SMP52892); Cardiolipin Biosynthesis CL(i-12:0/i-17:0/i-18:0/18:2(9Z,11Z)) (SMP52893); Cardiolipin Biosynthesis CL(i-12:0/i-17:0/i-18:0/a-13:0) (SMP52894); Cardiolipin Biosynthesis CL(i-12:0/i-17:0/i-18:0/a-15:0) (SMP52895); Cardiolipin Biosynthesis CL(i-12:0/i-17:0/i-18:0/a-17:0) (SMP52896); Cardiolipin Biosynthesis CL(i-12:0/i-17:0/i-18:0/a-21:0) (SMP52897); Cardiolipin Biosynthesis CL(i-12:0/i-17:0/i-18:0/a-25:0) (SMP52898); Cardiolipin Biosynthesis CL(i-12:0/i-17:0/i-18:0/i-12:0) (SMP52899); Cardiolipin Biosynthesis CL(i-12:0/i-17:0/i-18:0/i-13:0) (SMP52900); Cardiolipin Biosynthesis CL(i-12:0/i-17:0/i-18:0/i-14:0) (SMP52901); Cardiolipin Biosynthesis CL(i-12:0/i-17:0/i-18:0/i-15:0) (SMP52902); Cardiolipin Biosynthesis CL(i-12:0/i-17:0/i-18:0/i-16:0) (SMP52903); Cardiolipin Biosynthesis CL(i-12:0/i-17:0/i-18:0/i-17:0) (SMP52904); Cardiolipin Biosynthesis CL(i-12:0/i-17:0/i-18:0/i-18:0) (SMP52905); Cardiolipin Biosynthesis CL(i-12:0/i-17:0/i-18:0/i-19:0) (SMP52906); Cardiolipin Biosynthesis CL(i-12:0/i-17:0/i-18:0/i-20:0) (SMP52907); Cardiolipin Biosynthesis CL(i-12:0/i-17:0/i-18:0/i-21:0) (SMP52908); Cardiolipin Biosynthesis CL(i-12:0/i-17:0/i-18:0/i-22:0) (SMP52909); Cardiolipin Biosynthesis CL(i-12:0/i-17:0/i-18:0/i-24:0) (SMP52910); Cardiolipin Biosynthesis CL(i-12:0/i-17:0/i-19:0/18:2(9Z,11Z)) (SMP52911); Cardiolipin Biosynthesis CL(i-12:0/i-17:0/i-19:0/a-13:0) (SMP52912); Cardiolipin Biosynthesis CL(i-12:0/i-17:0/i-19:0/a-15:0) (SMP52913); Cardiolipin Biosynthesis CL(i-12:0/i-17:0/i-19:0/a-17:0) (SMP52914); Cardiolipin Biosynthesis CL(i-12:0/i-17:0/i-19:0/a-21:0) (SMP52915); Cardiolipin Biosynthesis CL(i-12:0/i-17:0/i-19:0/a-25:0) (SMP52916); Cardiolipin Biosynthesis CL(i-12:0/i-17:0/i-19:0/i-12:0) (SMP52917); Cardiolipin Biosynthesis CL(i-12:0/i-17:0/i-19:0/i-13:0) (SMP52918); Cardiolipin Biosynthesis CL(i-12:0/i-17:0/i-19:0/i-14:0) (SMP52919); Cardiolipin Biosynthesis CL(i-12:0/i-17:0/i-19:0/i-15:0) (SMP52920); Cardiolipin Biosynthesis CL(i-12:0/i-17:0/i-19:0/i-16:0) (SMP52921); Cardiolipin Biosynthesis CL(i-12:0/i-17:0/i-19:0/i-17:0) (SMP52922); Cardiolipin Biosynthesis CL(i-12:0/i-17:0/i-19:0/i-18:0) (SMP52923); Cardiolipin Biosynthesis CL(i-12:0/i-17:0/i-19:0/i-19:0) (SMP52924); Cardiolipin Biosynthesis CL(i-12:0/i-17:0/i-19:0/i-20:0) (SMP52925); Cardiolipin Biosynthesis CL(i-12:0/i-17:0/i-19:0/i-21:0) (SMP52926); Cardiolipin Biosynthesis CL(i-12:0/i-17:0/i-19:0/i-22:0) (SMP52927); Cardiolipin Biosynthesis CL(i-12:0/i-17:0/i-19:0/i-24:0) (SMP52928); Cardiolipin Biosynthesis CL(i-12:0/i-17:0/i-20:0/18:2(9Z,11Z)) (SMP52929); Cardiolipin Biosynthesis CL(i-12:0/i-17:0/i-20:0/a-13:0) (SMP52930); Cardiolipin Biosynthesis CL(i-12:0/i-17:0/i-20:0/a-15:0) (SMP52931); Cardiolipin Biosynthesis CL(i-12:0/i-17:0/i-20:0/a-17:0) (SMP52932); Cardiolipin Biosynthesis CL(i-12:0/i-17:0/i-20:0/a-21:0) (SMP52933); Cardiolipin Biosynthesis CL(i-12:0/i-17:0/i-20:0/a-25:0) (SMP52934); Cardiolipin Biosynthesis CL(i-12:0/i-17:0/i-20:0/i-12:0) (SMP52935); Cardiolipin Biosynthesis CL(i-12:0/i-17:0/i-20:0/i-13:0) (SMP52936); Cardiolipin Biosynthesis CL(i-12:0/i-17:0/i-20:0/i-14:0) (SMP52937); Cardiolipin Biosynthesis CL(i-12:0/i-17:0/i-20:0/i-15:0) (SMP52938); Cardiolipin Biosynthesis CL(i-12:0/i-17:0/i-20:0/i-16:0) (SMP52939); Cardiolipin Biosynthesis CL(i-12:0/i-17:0/i-20:0/i-17:0) (SMP52940); Cardiolipin Biosynthesis CL(i-12:0/i-17:0/i-20:0/i-18:0) (SMP52941); Cardiolipin Biosynthesis CL(i-12:0/i-17:0/i-20:0/i-19:0) (SMP52942); Cardiolipin Biosynthesis CL(i-12:0/i-17:0/i-20:0/i-20:0) (SMP52943); Cardiolipin Biosynthesis CL(i-12:0/i-17:0/i-20:0/i-21:0) (SMP52944); Cardiolipin Biosynthesis CL(i-12:0/i-17:0/i-20:0/i-22:0) (SMP52945); Cardiolipin Biosynthesis CL(i-12:0/i-17:0/i-20:0/i-24:0) (SMP52946); Cardiolipin Biosynthesis CL(i-12:0/i-17:0/i-21:0/18:2(9Z,11Z)) (SMP52947); Cardiolipin Biosynthesis CL(i-12:0/i-17:0/i-21:0/a-13:0) (SMP52948); Cardiolipin Biosynthesis CL(i-12:0/i-17:0/i-21:0/a-15:0) (SMP52949); Cardiolipin Biosynthesis CL(i-12:0/i-17:0/i-21:0/a-17:0) (SMP52950); Cardiolipin Biosynthesis CL(i-12:0/i-17:0/i-21:0/a-21:0) (SMP52951); Cardiolipin Biosynthesis CL(i-12:0/i-17:0/i-21:0/a-25:0) (SMP52952); Cardiolipin Biosynthesis CL(i-12:0/i-17:0/i-21:0/i-12:0) (SMP52953); Cardiolipin Biosynthesis CL(i-12:0/i-17:0/i-21:0/i-13:0) (SMP52954); Cardiolipin Biosynthesis CL(i-12:0/i-17:0/i-21:0/i-14:0) (SMP52955); Cardiolipin Biosynthesis CL(i-12:0/i-17:0/i-21:0/i-15:0) (SMP52956); Cardiolipin Biosynthesis CL(i-12:0/i-17:0/i-21:0/i-16:0) (SMP52957); Cardiolipin Biosynthesis CL(i-12:0/i-17:0/i-21:0/i-17:0) (SMP52958); Cardiolipin Biosynthesis CL(i-12:0/i-17:0/i-21:0/i-18:0) (SMP52959); Cardiolipin Biosynthesis CL(i-12:0/i-17:0/i-21:0/i-19:0) (SMP52960); Cardiolipin Biosynthesis CL(i-12:0/i-17:0/i-21:0/i-20:0) (SMP52961); Cardiolipin Biosynthesis CL(i-12:0/i-17:0/i-21:0/i-21:0) (SMP52962); Cardiolipin Biosynthesis CL(i-12:0/i-17:0/i-21:0/i-22:0) (SMP52963); Cardiolipin Biosynthesis CL(i-12:0/i-17:0/i-21:0/i-24:0) (SMP52964); Cardiolipin Biosynthesis CL(i-12:0/i-17:0/i-22:0/18:2(9Z,11Z)) (SMP52965); Cardiolipin Biosynthesis CL(i-12:0/i-17:0/i-22:0/a-13:0) (SMP52966); Cardiolipin Biosynthesis CL(i-12:0/i-17:0/i-22:0/a-15:0) (SMP52967); Cardiolipin Biosynthesis CL(i-12:0/i-17:0/i-22:0/a-17:0) (SMP52968); Cardiolipin Biosynthesis CL(i-12:0/i-17:0/i-22:0/a-21:0) (SMP52969); Cardiolipin Biosynthesis CL(i-12:0/i-17:0/i-22:0/a-25:0) (SMP52970); Cardiolipin Biosynthesis CL(i-12:0/i-17:0/i-22:0/i-12:0) (SMP52971); Cardiolipin Biosynthesis CL(i-12:0/i-17:0/i-22:0/i-13:0) (SMP52972); Cardiolipin Biosynthesis CL(i-12:0/i-17:0/i-22:0/i-14:0) (SMP52973); Cardiolipin Biosynthesis CL(i-12:0/i-17:0/i-22:0/i-15:0) (SMP52974); Cardiolipin Biosynthesis CL(i-12:0/i-17:0/i-22:0/i-16:0) (SMP52975); Cardiolipin Biosynthesis CL(i-12:0/i-17:0/i-22:0/i-17:0) (SMP52976); Cardiolipin Biosynthesis CL(i-12:0/i-17:0/i-22:0/i-18:0) (SMP52977); Cardiolipin Biosynthesis CL(i-12:0/i-17:0/i-22:0/i-19:0) (SMP52978); Cardiolipin Biosynthesis CL(i-12:0/i-17:0/i-22:0/i-20:0) (SMP52979); Cardiolipin Biosynthesis CL(i-12:0/i-17:0/i-22:0/i-21:0) (SMP52980); Cardiolipin Biosynthesis CL(i-12:0/i-17:0/i-22:0/i-22:0) (SMP52981); Cardiolipin Biosynthesis CL(i-12:0/i-17:0/i-22:0/i-24:0) (SMP52982); Cardiolipin Biosynthesis CL(i-12:0/i-17:0/i-24:0/18:2(9Z,11Z)) (SMP52983); Cardiolipin Biosynthesis CL(i-12:0/i-17:0/i-24:0/a-13:0) (SMP52984); Cardiolipin Biosynthesis CL(i-12:0/i-17:0/i-24:0/a-15:0) (SMP52985); Cardiolipin Biosynthesis CL(i-12:0/i-17:0/i-24:0/a-17:0) (SMP52986); Cardiolipin Biosynthesis CL(i-12:0/i-17:0/i-24:0/a-21:0) (SMP52987); Cardiolipin Biosynthesis CL(i-12:0/i-17:0/i-24:0/a-25:0) (SMP52988); Cardiolipin Biosynthesis CL(i-12:0/i-17:0/i-24:0/i-12:0) (SMP52989); Cardiolipin Biosynthesis CL(i-12:0/i-17:0/i-24:0/i-13:0) (SMP52990); Cardiolipin Biosynthesis CL(i-12:0/i-17:0/i-24:0/i-14:0) (SMP52991); Cardiolipin Biosynthesis CL(i-12:0/i-17:0/i-24:0/i-15:0) (SMP52992); Cardiolipin Biosynthesis CL(i-12:0/i-17:0/i-24:0/i-16:0) (SMP52993); Cardiolipin Biosynthesis CL(i-12:0/i-17:0/i-24:0/i-17:0) (SMP52994); Cardiolipin Biosynthesis CL(i-12:0/i-17:0/i-24:0/i-18:0) (SMP52995); Cardiolipin Biosynthesis CL(i-12:0/i-17:0/i-24:0/i-19:0) (SMP52996); Cardiolipin Biosynthesis CL(i-12:0/i-17:0/i-24:0/i-20:0) (SMP52997); Cardiolipin Biosynthesis CL(i-12:0/i-17:0/i-24:0/i-21:0) (SMP52998); Cardiolipin Biosynthesis CL(i-12:0/i-17:0/i-24:0/i-22:0) (SMP52999); Cardiolipin Biosynthesis CL(i-12:0/i-17:0/i-24:0/i-24:0) (SMP53000); Cardiolipin Biosynthesis CL(i-12:0/i-18:0/18:2(9Z,11Z)/18:2(9Z,11Z)) (SMP53001); Cardiolipin Biosynthesis CL(i-12:0/i-18:0/18:2(9Z,11Z)/a-13:0) (SMP53002); Cardiolipin Biosynthesis CL(i-12:0/i-18:0/18:2(9Z,11Z)/a-15:0) (SMP53003); Cardiolipin Biosynthesis CL(i-12:0/i-18:0/18:2(9Z,11Z)/a-17:0) (SMP53004); Cardiolipin Biosynthesis CL(i-12:0/i-18:0/18:2(9Z,11Z)/a-21:0) (SMP53005); Cardiolipin Biosynthesis CL(i-12:0/i-18:0/18:2(9Z,11Z)/a-25:0) (SMP53006); Cardiolipin Biosynthesis CL(i-12:0/i-18:0/18:2(9Z,11Z)/i-12:0) (SMP53007); Cardiolipin Biosynthesis CL(i-12:0/i-18:0/18:2(9Z,11Z)/i-13:0) (SMP53008); Cardiolipin Biosynthesis CL(i-12:0/i-18:0/18:2(9Z,11Z)/i-14:0) (SMP53009); Cardiolipin Biosynthesis CL(i-12:0/i-18:0/18:2(9Z,11Z)/i-15:0) (SMP53010); Cardiolipin Biosynthesis CL(i-12:0/i-18:0/18:2(9Z,11Z)/i-16:0) (SMP53011); Cardiolipin Biosynthesis CL(i-12:0/i-18:0/18:2(9Z,11Z)/i-17:0) (SMP53012); Cardiolipin Biosynthesis CL(i-12:0/i-18:0/18:2(9Z,11Z)/i-18:0) (SMP53013); Cardiolipin Biosynthesis CL(i-12:0/i-18:0/18:2(9Z,11Z)/i-19:0) (SMP53014); Cardiolipin Biosynthesis CL(i-12:0/i-18:0/18:2(9Z,11Z)/i-20:0) (SMP53015); Cardiolipin Biosynthesis CL(i-12:0/i-18:0/18:2(9Z,11Z)/i-21:0) (SMP53016); Cardiolipin Biosynthesis CL(i-12:0/i-18:0/18:2(9Z,11Z)/i-22:0) (SMP53017); Cardiolipin Biosynthesis CL(i-12:0/i-18:0/18:2(9Z,11Z)/i-24:0) (SMP53018); Cardiolipin Biosynthesis CL(i-12:0/i-18:0/a-13:0/18:2(9Z,11Z)) (SMP53019); Cardiolipin Biosynthesis CL(i-12:0/i-18:0/a-13:0/a-13:0) (SMP53020); Cardiolipin Biosynthesis CL(i-12:0/i-18:0/a-13:0/a-15:0) (SMP53021); Cardiolipin Biosynthesis CL(i-12:0/i-18:0/a-13:0/a-17:0) (SMP53022); Cardiolipin Biosynthesis CL(i-12:0/i-18:0/a-13:0/a-21:0) (SMP53023); Cardiolipin Biosynthesis CL(i-12:0/i-18:0/a-13:0/a-25:0) (SMP53024); Cardiolipin Biosynthesis CL(i-12:0/i-18:0/a-13:0/i-12:0) (SMP53025); Cardiolipin Biosynthesis CL(i-12:0/i-18:0/a-13:0/i-13:0) (SMP53026); Cardiolipin Biosynthesis CL(i-12:0/i-18:0/a-13:0/i-14:0) (SMP53027); Cardiolipin Biosynthesis CL(i-12:0/i-18:0/a-13:0/i-15:0) (SMP53028); Cardiolipin Biosynthesis CL(i-12:0/i-18:0/a-13:0/i-16:0) (SMP53029); Cardiolipin Biosynthesis CL(i-12:0/i-18:0/a-13:0/i-17:0) (SMP53030); Cardiolipin Biosynthesis CL(i-12:0/i-18:0/a-13:0/i-18:0) (SMP53031); Cardiolipin Biosynthesis CL(i-12:0/i-18:0/a-13:0/i-19:0) (SMP53032); Cardiolipin Biosynthesis CL(i-12:0/i-18:0/a-13:0/i-20:0) (SMP53033); Cardiolipin Biosynthesis CL(i-12:0/i-18:0/a-13:0/i-21:0) (SMP53034); Cardiolipin Biosynthesis CL(i-12:0/i-18:0/a-13:0/i-22:0) (SMP53035); Cardiolipin Biosynthesis CL(i-12:0/i-18:0/a-13:0/i-24:0) (SMP53036); Cardiolipin Biosynthesis CL(i-12:0/i-18:0/a-15:0/18:2(9Z,11Z)) (SMP53037); Cardiolipin Biosynthesis CL(i-12:0/i-18:0/a-15:0/a-13:0) (SMP53038); Cardiolipin Biosynthesis CL(i-12:0/i-18:0/a-15:0/a-15:0) (SMP53039); Cardiolipin Biosynthesis CL(i-12:0/i-18:0/a-15:0/a-17:0) (SMP53040); Cardiolipin Biosynthesis CL(i-12:0/i-18:0/a-15:0/a-21:0) (SMP53041); Cardiolipin Biosynthesis CL(i-12:0/i-18:0/a-15:0/a-25:0) (SMP53042); Cardiolipin Biosynthesis CL(i-12:0/i-18:0/a-15:0/i-12:0) (SMP53043); Cardiolipin Biosynthesis CL(i-12:0/i-18:0/a-15:0/i-13:0) (SMP53044); Cardiolipin Biosynthesis CL(i-12:0/i-18:0/a-15:0/i-14:0) (SMP53045); Cardiolipin Biosynthesis CL(i-12:0/i-18:0/a-15:0/i-15:0) (SMP53046); Cardiolipin Biosynthesis CL(i-12:0/i-18:0/a-15:0/i-16:0) (SMP53047); Cardiolipin Biosynthesis CL(i-12:0/i-18:0/a-15:0/i-17:0) (SMP53048); Cardiolipin Biosynthesis CL(i-12:0/i-18:0/a-15:0/i-18:0) (SMP53049); Cardiolipin Biosynthesis CL(i-12:0/i-18:0/a-15:0/i-19:0) (SMP53050); Cardiolipin Biosynthesis CL(i-12:0/i-18:0/a-15:0/i-20:0) (SMP53051); Cardiolipin Biosynthesis CL(i-12:0/i-18:0/a-15:0/i-21:0) (SMP53052); Cardiolipin Biosynthesis CL(i-12:0/i-18:0/a-15:0/i-22:0) (SMP53053); Cardiolipin Biosynthesis CL(i-12:0/i-18:0/a-15:0/i-24:0) (SMP53054); Cardiolipin Biosynthesis CL(i-12:0/i-18:0/a-17:0/18:2(9Z,11Z)) (SMP53055); Cardiolipin Biosynthesis CL(i-12:0/i-18:0/a-17:0/a-13:0) (SMP53056); Cardiolipin Biosynthesis CL(i-12:0/i-18:0/a-17:0/a-15:0) (SMP53057); Cardiolipin Biosynthesis CL(i-12:0/i-18:0/a-17:0/a-17:0) (SMP53058); Cardiolipin Biosynthesis CL(i-12:0/i-18:0/a-17:0/a-21:0) (SMP53059); Cardiolipin Biosynthesis CL(i-12:0/i-18:0/a-17:0/a-25:0) (SMP53060); Cardiolipin Biosynthesis CL(i-12:0/i-18:0/a-17:0/i-12:0) (SMP53061); Cardiolipin Biosynthesis CL(i-12:0/i-18:0/a-17:0/i-13:0) (SMP53062); Cardiolipin Biosynthesis CL(i-12:0/i-18:0/a-17:0/i-14:0) (SMP53063); Cardiolipin Biosynthesis CL(i-12:0/i-18:0/a-17:0/i-15:0) (SMP53064); Cardiolipin Biosynthesis CL(i-12:0/i-18:0/a-17:0/i-16:0) (SMP53065); Cardiolipin Biosynthesis CL(i-12:0/i-18:0/a-17:0/i-17:0) (SMP53066); Cardiolipin Biosynthesis CL(i-12:0/i-18:0/a-17:0/i-18:0) (SMP53067); Cardiolipin Biosynthesis CL(i-12:0/i-18:0/a-17:0/i-19:0) (SMP53068); Cardiolipin Biosynthesis CL(i-12:0/i-18:0/a-17:0/i-20:0) (SMP53069); Cardiolipin Biosynthesis CL(i-12:0/i-18:0/a-17:0/i-21:0) (SMP53070); Cardiolipin Biosynthesis CL(i-12:0/i-18:0/a-17:0/i-22:0) (SMP53071); Cardiolipin Biosynthesis CL(i-12:0/i-18:0/a-17:0/i-24:0) (SMP53072); Cardiolipin Biosynthesis CL(i-12:0/i-18:0/a-21:0/18:2(9Z,11Z)) (SMP53073); Cardiolipin Biosynthesis CL(i-12:0/i-18:0/a-21:0/a-13:0) (SMP53074); Cardiolipin Biosynthesis CL(i-12:0/i-18:0/a-21:0/a-15:0) (SMP53075); Cardiolipin Biosynthesis CL(i-12:0/i-18:0/a-21:0/a-17:0) (SMP53076); Cardiolipin Biosynthesis CL(i-12:0/i-18:0/a-21:0/a-21:0) (SMP53077); Cardiolipin Biosynthesis CL(i-12:0/i-18:0/a-21:0/a-25:0) (SMP53078); Cardiolipin Biosynthesis CL(i-12:0/i-18:0/a-21:0/i-12:0) (SMP53079); Cardiolipin Biosynthesis CL(i-12:0/i-18:0/a-21:0/i-13:0) (SMP53080); Cardiolipin Biosynthesis CL(i-12:0/i-18:0/a-21:0/i-14:0) (SMP53081); Cardiolipin Biosynthesis CL(i-12:0/i-18:0/a-21:0/i-15:0) (SMP53082); Cardiolipin Biosynthesis CL(i-12:0/i-18:0/a-21:0/i-16:0) (SMP53083); Cardiolipin Biosynthesis CL(i-12:0/i-18:0/a-21:0/i-17:0) (SMP53084); Cardiolipin Biosynthesis CL(i-12:0/i-18:0/a-21:0/i-18:0) (SMP53085); Cardiolipin Biosynthesis CL(i-12:0/i-18:0/a-21:0/i-19:0) (SMP53086); Cardiolipin Biosynthesis CL(i-12:0/i-18:0/a-21:0/i-20:0) (SMP53087)